Valine, leucine and isoleucine biosynthesis - Stenotrophomonas sp. 169
KEGG pathway steq00290
Organism: Stenotrophomonas sp. 169 (Prokaryotes > Bacteria > other Gammaproteobacteria > Stenotrophomonas)
Genes are placed on KEGG's reference pathway by orthology. The organism may not use every step.
Only part of this genome's gene assignments is listed here.
Class: Metabolism > Amino acid metabolism

Valine/isoleucine biosynthesis, pyruvate => valine / 2-oxobutanoate => isoleucine (module M00019, complete in this genome)
Step 1: Pyruvate => (S)-2-Acetolactate. (S)-2-Acetolactate + CO2 <=> 2 Pyruvate (R00226, EC 2.2.1.6). Catalysed by acetolactate synthase I/II/III large subunit: ICJ04_03895, ICJ04_09320; acetolactate synthase II small subunit: ICJ04_03890.
Step 2: (S)-2-Acetolactate <=> 3-Hydroxy-3-methyl-2-oxobutanoic acid (R05071, EC 1.1.1.86). Catalysed by ketol-acid reductoisomerase: ilvC (ICJ04_03900).
Step 3: 3-Hydroxy-3-methyl-2-oxobutanoic acid <=> (R)-2,3-Dihydroxy-3-methylbutanoate. (R)-2,3-Dihydroxy-3-methylbutanoate + NADP+ <=> 3-Hydroxy-3-methyl-2-oxobutanoic acid + NADPH + H+ (R04440, EC 1.1.1.86). Catalysed by ketol-acid reductoisomerase: ilvC.
Alternative to steps 2-3: (S)-2-Acetolactate => (R)-2,3-Dihydroxy-3-methylbutanoate. (R)-2,3-Dihydroxy-3-methylbutanoate + NADP+ <=> (S)-2-Acetolactate + NADPH + H+ (R04439, EC 1.1.1.86). Catalysed by ketol-acid reductoisomerase: ilvC.
Step 4: (R)-2,3-Dihydroxy-3-methylbutanoate => 3-Methyl-2-oxobutanoic acid. (R)-2,3-Dihydroxy-3-methylbutanoate <=> 3-Methyl-2-oxobutanoic acid + H2O (R04441, EC 4.2.1.9). Catalysed by dihydroxy-acid dehydratase: ilvD (ICJ04_17050).
Step 5: 3-Methyl-2-oxobutanoic acid => L-Valine. L-Valine + 2-Oxoglutarate <=> 3-Methyl-2-oxobutanoic acid + L-Glutamate (R01214, EC 2.6.1.42). Catalysed by branched-chain amino acid aminotransferase: ICJ04_15045.
Step 6: New starting compound: 2-Oxobutanoate => (S)-2-Aceto-2-hydroxybutanoate. Pyruvate + 2-Oxobutanoate <=> (S)-2-Aceto-2-hydroxybutanoate + CO2 (R08648, EC 2.2.1.6). Catalysed by acetolactate synthase I/II/III large subunit: ICJ04_03895, ICJ04_09320; acetolactate synthase II small subunit: ICJ04_03890.
Step 7: (S)-2-Aceto-2-hydroxybutanoate <=> (R)-3-Hydroxy-3-methyl-2-oxopentanoate (R05069, EC 1.1.1.86). Catalysed by ketol-acid reductoisomerase: ilvC.
Step 8: (R)-3-Hydroxy-3-methyl-2-oxopentanoate <=> (R)-2,3-Dihydroxy-3-methylpentanoate. (R)-2,3-Dihydroxy-3-methylpentanoate + NADP+ <=> (R)-3-Hydroxy-3-methyl-2-oxopentanoate + NADPH + H+ (R05068, EC 1.1.1.86). Catalysed by ketol-acid reductoisomerase: ilvC.
Step 9: (R)-2,3-Dihydroxy-3-methylpentanoate => (S)-3-Methyl-2-oxopentanoic acid. (R)-2,3-Dihydroxy-3-methylpentanoate <=> (S)-3-Methyl-2-oxopentanoic acid + H2O (R05070, EC 4.2.1.9). Catalysed by dihydroxy-acid dehydratase: ilvD.
Step 10: (S)-3-Methyl-2-oxopentanoic acid => L-Isoleucine. L-Isoleucine + 2-Oxoglutarate <=> (S)-3-Methyl-2-oxopentanoic acid + L-Glutamate (R02199, EC 2.6.1.42). Catalysed by branched-chain amino acid aminotransferase: ICJ04_15045.

Leucine biosynthesis, 2-oxoisovalerate => 2-oxoisocaproate (module M00432, complete in this genome)
Step 1: 3-Methyl-2-oxobutanoic acid + Acetyl-CoA => alpha-Isopropylmalate. alpha-Isopropylmalate + CoA <=> Acetyl-CoA + 3-Methyl-2-oxobutanoic acid + H2O (R01213, EC 2.3.3.13). Catalysed by 2-isopropylmalate synthase: ICJ04_03880.
Step 2: alpha-Isopropylmalate <=> (2R,3S)-3-Isopropylmalate. alpha-Isopropylmalate <=> 2-Isopropylmaleate + H2O (R03968, EC 4.2.1.33). Catalysed by 3-isopropylmalate/(R)-2-methylmalate dehydratase large subunit: leuC (ICJ04_03870); 3-isopropylmalate/(R)-2-methylmalate dehydratase small subunit: leuD (ICJ04_03865). Then: (2R,3S)-3-Isopropylmalate <=> 2-Isopropylmaleate + H2O (R04001, EC 4.2.1.33). Catalysed by 3-isopropylmalate/(R)-2-methylmalate dehydratase large subunit: leuC; 3-isopropylmalate/(R)-2-methylmalate dehydratase small subunit: leuD.
Step 3: (2R,3S)-3-Isopropylmalate => 4-Methyl-2-oxopentanoate. (2R,3S)-3-Isopropylmalate + NAD+ <=> (2S)-2-Isopropyl-3-oxosuccinate + NADH + H+ (R04426, EC 1.1.1.85). Catalysed by 3-isopropylmalate dehydrogenase: leuB (ICJ04_03860). Then: 4-Methyl-2-oxopentanoate + CO2 <=> (2S)-2-Isopropyl-3-oxosuccinate (R01652). Non-enzymatic.

Isoleucine biosynthesis, pyruvate => 2-oxobutanoate (module M00535, partly present)
Step 1: Pyruvate => (R)-2-Methylmalate. Reaction R07399.
Step 2: (R)-2-Methylmalate => 2-Methylmaleate. (R)-2-Methylmalate <=> 2-Methylmaleate + H2O (R03896, EC 4.2.1.35). Catalysed by 3-isopropylmalate/(R)-2-methylmalate dehydratase large subunit: leuC; 3-isopropylmalate/(R)-2-methylmalate dehydratase small subunit: leuD.
Step 3: 2-Methylmaleate => D-erythro-3-Methylmalate. 2-Methylmaleate + H2O <=> D-erythro-3-Methylmalate (R03898, EC 4.2.1.35). Catalysed by 3-isopropylmalate/(R)-2-methylmalate dehydratase large subunit: leuC; 3-isopropylmalate/(R)-2-methylmalate dehydratase small subunit: leuD.
Step 4: D-erythro-3-Methylmalate => 2-Oxobutanoate. 2-Oxobutanoate + CO2 + NADH + H+ <=> D-erythro-3-Methylmalate + NAD+ (R00994, EC 1.1.1.85). Catalysed by 3-isopropylmalate dehydrogenase: leuB.

Further reactions
L-Threonine => 2-Oxobutanoate. L-Threonine <=> 2-Oxobutanoate + Ammonia (R00996, EC 4.3.1.19). Catalysed by threonine dehydratase: ICJ04_03885, ICJ04_16990.
3-Methyl-2-oxobutanoic acid <=> L-Valine. L-Valine + Pyruvate <=> 3-Methyl-2-oxobutanoic acid + L-Alanine (R01215, EC 2.6.1.66). Catalysed by alanine-synthesizing transaminase: ICJ04_03700.
3-Methyl-2-oxobutanoic acid => L-Valine. L-Valine + H2O + NAD+ <=> 3-Methyl-2-oxobutanoic acid + Ammonia + NADH + H+ (R01434, EC 1.4.1.9). Catalysed by leucine dehydrogenase: ICJ04_05945.
(S)-3-Methyl-2-oxopentanoic acid => L-Isoleucine. L-Isoleucine + NAD+ + H2O <=> (S)-3-Methyl-2-oxopentanoic acid + Ammonia + NADH + H+ (R02196, EC 1.4.1.9). Catalysed by leucine dehydrogenase: ICJ04_05945.
L-Leucine <=> 4-Methyl-2-oxopentanoate. L-Leucine + H2O + NAD+ <=> 4-Methyl-2-oxopentanoate + Ammonia + NADH + H+ (R01088, EC 1.4.1.9). Catalysed by leucine dehydrogenase: ICJ04_05945.
L-Leucine <=> 4-Methyl-2-oxopentanoate. L-Leucine + 2-Oxoglutarate <=> 4-Methyl-2-oxopentanoate + L-Glutamate (R01090, EC 2.6.1.42). Catalysed by branched-chain amino acid aminotransferase: ICJ04_15045.

Modules complete in this genome
Valine/isoleucine biosynthesis, pyruvate => valine / 2-oxobutanoate => isoleucine (M00019)
Isoleucine biosynthesis, threonine => 2-oxobutanoate => isoleucine (M00570)
Leucine biosynthesis, 2-oxoisovalerate => 2-oxoisocaproate (M00432)
